Flavonoid biosynthesis in an organism or community that the file does not name
Subsystem of Bordetella_SEED_model (YongNie-PKU/GSMM-models), a genome-scale metabolic model of an organism or community that the file does not name. It holds 7 reactions and 2 genes.
The model file names no subsystems; reactions are grouped by the subsystem or pathway that their identifiers have in BiGG, VMH, KEGG or MetaCyc, so a group may be only a fragment of its pathway.

reaction | equation | compartment | EC | gene rule | PMID
flavonoid,NADPH:oxygen oxidoreductase (3'-hydroxylating) | NADPH + O2 + H+ + Garbanzol <-> H2O + NADP + Fustin | cytosol_0 | 1.14.13.21 | ASC65257.1 | -
flavonoid,NADPH:oxygen oxidoreductase (3'-hydroxylating) | NADPH + O2 + H+ + Aromadendrin <-> H2O + NADP + Taxifolin | cytosol_0 | 1.14.13.21, 1.14.13.88 | ASC65257.1 | -
flavonoid,NADPH:oxygen oxidoreductase (3'-hydroxylating) | NADPH + O2 + H+ + Liquiritigenin <-> H2O + NADP + Butin | cytosol_0 | 1.14.13.21 | ASC65257.1 | -
malonyl-CoA:4-coumaroyl-CoA malonyltransferase (cyclizing, reducing) | NADPH + 4 H+ + 3 Malonyl-CoA + 4-Coumaroyl-CoA <-> H2O + NADP + 4 CoA + 3 CO2 + Isoliquiritigenin | cytosol_0 | 1.3.1.-, 2.3.1.170, 2.3.1.74 | ASC66958.1 | -
flavonoid,NADPH:oxygen oxidoreductase (3'-hydroxylating) | NADPH + O2 + H+ + Naringenin <-> H2O + NADP + Eriodictyol | cytosol_0 | 1.14.13.21, 1.14.13.88 | ASC65257.1 | -
flavonoid,NADPH:oxygen oxidoreductase (3'-hydroxylating) | NADPH + O2 + H+ + Apigenin <-> H2O + NADP + Luteolin | cytosol_0 | 1.14.13.21 | ASC65257.1 | -
flavonoid,NADPH:oxygen oxidoreductase (3'-hydroxylating) | NADPH + O2 + Luteolin <-> H2O + NADP + Quercetin | cytosol_0 | 1.14.13.21 | ASC65257.1 | -